AGORA2 Yersinia enterocolitica subsp palearctica 556 8265: Xylene degradation
Organism: Yersinia enterocolitica subsp palearctica 556 8265
3 reactions and 2 genes.

1. 2-Methylbenzaldehyde: NADP+ Oxidoreductase
   2-Methylbenzaldehyde + H2O + NADP+ <-> 2-Methylbenzoic acid + 2 H+ + NADPH  (cytosol)
   Genes: WP_005157070.1

2. 2-Hydroxy-6-oxo-7-methylocta-2,4-dienoate acylhydrolase
   2-Hydroxy-6-oxo-7-methylocta-2,4-dienoate + H2O <-> H+ + Isobutyrate, 2-Methylpropanoate + 2-Oxopent-4-enoate  (cytosol)
   Genes: YEPF_RS16120

3. 2-hydroxymuconic semi-aldehyde (m-xylene)
   Acetate + H+ + 2-Oxopent-4-enoate <-> 2-Hydroxy-6-oxo-hept-2,4-dienoate + H2O  (cytosol)
   Genes: YEPF_RS16120

Genes: WP_005157070.1, YEPF_RS16120